Transport, periplasmatic in Alistipes sp cv1 ERR1022444 (part 1 of 2)
Subsystem of AGORA2 Alistipes sp cv1 ERR1022444, a genome-scale metabolic model of Alistipes sp cv1 ERR1022444, version 2.01. It holds 236 reactions.

- 4-Aminobutanoate [extracellular space] ⇌ 4-Aminobutanoate [periplasm]. 4-Aminobutanoate diffusion extracellular to periplasm, no gene assigned.
- 4-Aminobutanoate [cytosol] + L-glutamate [periplasm] ⇌ 4-Aminobutanoate [periplasm] + L-glutamate [cytosol]. 4-aminobutyrate/glutamate antiport, periplasmatic, no gene assigned.
- L-glutamate [periplasm] + proton [periplasm] ⇌ L-glutamate [cytosol] + proton [cytosol]. L-glutamate transport via proton symport, reversible, periplasmatic, no gene assigned.
- Acetaldehyde [extracellular space] ⇌ Acetaldehyde [periplasm]. acetaldehyde diffusion extracellular to periplasm, no gene assigned.
- Acetaldehyde [periplasm] ⇌ Acetaldehyde [cytosol]. Acetaldehyde Reversible Transport, periplasmatic, no gene assigned.
- N-acetyl-D-glucosamine [extracellular space] ⇌ N-acetyl-D-glucosamine [periplasm]. N-acetyl-D-glucosamine diffusion extracellular to periplasm, no gene assigned.
- N-acetyl-D-glucosamine [periplasm] + Phosphoenolpyruvate [cytosol] → N-acetyl-D-glucosamine 6-phosphate(2-) [cytosol] + Pyruvate [cytosol]. N-Acetyl-D-glucosamine transport via PEP:Pyr PTS, periplasmatic, no gene assigned.
- Acetate [extracellular space] ⇌ Acetate [periplasm]. acetate diffusion extracellular to periplasm, no gene assigned.
- Acetate [periplasm] ⇌ Acetate [cytosol]. acetate transporter, periplasmatic, no gene assigned.
- Adenosylcobalamin [extracellular space] ⇌ Adenosylcobalamin [periplasm]. Adenosylcobalamin diffusion extracellular to periplasm, no gene assigned.
- Adenosylcobalamin [periplasm] + ATP [cytosol] + Water [cytosol] → Adenosylcobalamin [cytosol] + ADP [cytosol] + proton [cytosol] + hydrogenphosphate [cytosol]. Adenosylcobalamin transport via ABC system, periplasmatic, no gene assigned.
- L-alanyl-L-aspartate [extracellular space] ⇌ L-alanyl-L-aspartate [periplasm]. L-alanyl-L-aspartate diffusion extracellular to periplasm, no gene assigned.
- L-alanyl-L-aspartate [periplasm] + ATP [cytosol] + Water [cytosol] → ADP [cytosol] + L-alanyl-L-aspartate [cytosol] + proton [cytosol] + hydrogenphosphate [cytosol]. L-alanyl-L-aspartate transport via ABC system, periplasmatic, no gene assigned.
- L-alanyl-L-glutamine [extracellular space] ⇌ L-alanyl-L-glutamine [periplasm]. L-alanyl-L-glutamine diffusion extracellular to periplasm, no gene assigned.
- L-alanyl-L-glutamine [periplasm] + ATP [cytosol] + Water [cytosol] → ADP [cytosol] + L-alanyl-L-glutamine [cytosol] + proton [cytosol] + hydrogenphosphate [cytosol]. L-alanyl-L-glutamine transport via ABC system, periplasmatic, no gene assigned.
- L-alanyl-L-glutamate [extracellular space] ⇌ L-alanyl-L-glutamate [periplasm]. L-alanyl-L-glutamate diffusion extracellular to periplasm, no gene assigned.
- L-alanyl-L-glutamate [periplasm] + ATP [cytosol] + Water [cytosol] → ADP [cytosol] + L-alanyl-L-glutamate [cytosol] + proton [cytosol] + hydrogenphosphate [cytosol]. L-alanyl-L-glutamate transport via ABC system, periplasmatic, no gene assigned.
- L-alanylglycine [extracellular space] ⇌ L-alanylglycine [periplasm]. L-alanylglycine diffusion extracellular to periplasm, no gene assigned.
- L-alanylglycine [periplasm] + ATP [cytosol] + Water [cytosol] → ADP [cytosol] + L-alanylglycine [cytosol] + proton [cytosol] + hydrogenphosphate [cytosol]. L-alanylglycine transport via ABC system, periplasmatic, no gene assigned.
- L-alanyl-L-histidine [extracellular space] ⇌ L-alanyl-L-histidine [periplasm]. L-alanyl-L-histidine diffusion extracellular to periplasm, no gene assigned.
- L-alanyl-L-histidine [periplasm] + ATP [cytosol] + Water [cytosol] → ADP [cytosol] + L-alanyl-L-histidine [cytosol] + proton [cytosol] + hydrogenphosphate [cytosol]. L-alanyl-L-histidine transport via ABC system, periplasmatic, no gene assigned.
- L-alanyl-L-leucine [extracellular space] ⇌ L-alanyl-L-leucine [periplasm]. L-alanyl-L-leucine diffusion extracellular to periplasm, no gene assigned.
- L-alanyl-L-leucine [periplasm] + ATP [cytosol] + Water [cytosol] → ADP [cytosol] + L-alanyl-L-leucine [cytosol] + proton [cytosol] + hydrogenphosphate [cytosol]. L-alanyl-L-leucine transport via ABC system, periplasmatic, no gene assigned.
- L-alanyl-L-threonine [extracellular space] ⇌ L-alanyl-L-threonine [periplasm]. L-alanyl-L-threonine diffusion extracellular to periplasm, no gene assigned.
- L-alanyl-L-threonine [periplasm] + ATP [cytosol] + Water [cytosol] → ADP [cytosol] + L-alanyl-L-threonine [cytosol] + proton [cytosol] + hydrogenphosphate [cytosol]. L-alanyl-L-threonine transport via ABC system, periplasmatic, no gene assigned.
- D-alanine [extracellular space] ⇌ D-alanine [periplasm]. D-alanine diffusion extracellular to periplasm, no gene assigned.
- D-alanine [periplasm] + proton [periplasm] ⇌ D-alanine [cytosol] + proton [cytosol]. D-Alanine Transport via Proton Symport, periplasmatic, no gene assigned.
- L-alanine [extracellular space] ⇌ L-alanine [periplasm]. L-alanine diffusion extracellular to periplasm, no gene assigned.
- L-alanine [periplasm] + proton [periplasm] → L-alanine [cytosol] + proton [cytosol]. L-alanine transport in via proton symport, periplasmatic, no gene assigned.
- L-alanine [periplasm] + Sodium [periplasm] ⇌ L-alanine [cytosol] + Sodium [cytosol]. Alanine-Sodium symporter, periplasmatic, no gene assigned.
- S-Adenosyl-L-methionine [extracellular space] ⇌ S-Adenosyl-L-methionine [periplasm]. S-Adenosyl-L-methionine diffusion extracellular to periplasm, no gene assigned.
- S-Adenosyl-L-methionine [periplasm] + proton [periplasm] → S-Adenosyl-L-methionine [cytosol] + proton [cytosol]. S-adenosyl-L-methionine transport in via proton symport, periplasmatic, no gene assigned.
- Arbutin [extracellular space] ⇌ Arbutin [periplasm]. Arbutin diffusion extracellular to periplasm, no gene assigned.
- Arbutin [periplasm] + Phosphoenolpyruvate [cytosol] → Arbutin 6-phosphate [cytosol] + Pyruvate [cytosol]. arbutin transport via PEP:Pyr PTS, periplasmatic, no gene assigned.
- Arsenobetaine [extracellular space] ⇌ Arsenobetaine [periplasm]. Arsenobetaine diffusion extracellular to periplasm, no gene assigned.
- Arsenobetaine [periplasm] + ATP [cytosol] + Water [cytosol] → ADP [cytosol] + Arsenobetaine [cytosol] + proton [cytosol] + hydrogenphosphate [cytosol]. arsenobetaine transport in via ABC system, periplasmatic, no gene assigned.
- L-aspartate [extracellular space] ⇌ L-aspartate [periplasm]. L-aspartate diffusion extracellular to periplasm, no gene assigned.
- L-aspartate [periplasm] + proton [periplasm] ⇌ L-aspartate [cytosol] + proton [cytosol]. L-aspartate reversible transport via proton symport, periplasmatic, no gene assigned.
- Biotin [extracellular space] ⇌ Biotin [periplasm]. Biotin diffusion extracellular to periplasm, no gene assigned.
- ATP [cytosol] + Biotin [periplasm] + Water [cytosol] → ADP [cytosol] + Biotin [cytosol] + proton [cytosol] + hydrogenphosphate [cytosol]. Biotin transport via ABC system, periplasmatic, no gene assigned.
- calcium(2+) [extracellular space] ⇌ calcium(2+) [periplasm]. calcium(2+) diffusion extracellular to periplasm (EC 3.6.3.8), no gene assigned.
- calcium(2+) [periplasm] + proton [cytosol] → calcium(2+) [cytosol] + proton [periplasm]. Calcium transport via proton antiport, irreversible, periplasmatic, no gene assigned.
- Cob(I)alamin [extracellular space] ⇌ Cob(I)alamin [periplasm]. Cob(I)alamin diffusion extracellular to periplasm, no gene assigned.
- ATP [cytosol] + Cob(I)alamin [periplasm] + Water [cytosol] → ADP [cytosol] + Cob(I)alamin [cytosol] + proton [cytosol] + hydrogenphosphate [cytosol]. Cob(1)alamin transport via ABC system, periplasmatic (EC 3.6.3.33), no gene assigned.
- ATP [cytosol] + Cadmium [cytosol] + Water [cytosol] → ADP [cytosol] + Cadmium [periplasm] + proton [cytosol] + hydrogenphosphate [cytosol]. cadmium transport out via ABC system, periplasmatic, no gene assigned.
- Cadmium [cytosol] + proton [periplasm] + potassium [periplasm] ⇌ Cadmium [periplasm] + proton [cytosol] + potassium [cytosol]. cadmium transport out via antiport, reversible, periplasmatic, no gene assigned.
- Cadmium [extracellular space] ⇌ Cadmium [periplasm]. Cadmium diffusion extracellular to periplasm, no gene assigned.
- potassium [periplasm] ⇌ potassium [cytosol]. potassium transport via uniport reversible (facilitated diffusion), periplasmatic, no gene assigned.
- proton [periplasm] + potassium [periplasm] + Zinc [cytosol] ⇌ proton [cytosol] + potassium [cytosol] + Zinc [periplasm]. ZN2t4, periplasmatic, no gene assigned.
- Zinc [extracellular space] ⇌ Zinc [periplasm]. Zinc diffusion extracellular to periplasm, no gene assigned.
- ATP [cytosol] + Water [cytosol] + Zinc [periplasm] → ADP [cytosol] + proton [cytosol] + hydrogenphosphate [cytosol] + Zinc [cytosol]. zinc transport via ABC system, periplasmatic (EC 3.6.3.5), no gene assigned.
- cellobiose [extracellular space] ⇌ cellobiose [periplasm]. cellobiose diffusion extracellular to periplasm, no gene assigned.
- cellobiose [periplasm] + Phosphoenolpyruvate [cytosol] → 6-Phospho-beta-D-glucosyl-(1,4)-D-glucose [cytosol] + Pyruvate [cytosol]. cellobiose transport via PEPPyr PTS, periplasmatic, no gene assigned.
- L-cysteinylglycine [extracellular space] ⇌ L-cysteinylglycine [periplasm]. L-cysteinylglycine diffusion extracellular to periplasm, no gene assigned.
- ATP [cytosol] + L-cysteinylglycine [periplasm] + Water [cytosol] → ADP [cytosol] + L-cysteinylglycine [cytosol] + proton [cytosol] + hydrogenphosphate [cytosol]. L-cysteinylglycine transport via ABC system, periplasmatic, no gene assigned.
- Chloride [extracellular space] ⇌ Chloride [periplasm]. Chloride diffusion extracellular to periplasm, no gene assigned.
- Chloride [periplasm] ⇌ Chloride [cytosol]. Major Facilitator(MFS) TCDB:2.A.1.14.6, periplasmatic, no gene assigned.
- Carbon dioxide [extracellular space] ⇌ Carbon dioxide [periplasm]. carbon dioxide diffusion extracellular to periplasm, no gene assigned.
- Carbon dioxide [periplasm] ⇌ Carbon dioxide [cytosol]. CO2 Transporter via Diffusion, periplasmatic, no gene assigned.
- Co2+ [extracellular space] ⇌ Co2+ [periplasm]. Co2+ diffusion extracellular to periplasm, no gene assigned.
- Co2+ [cytosol] ⇌ Co2+ [periplasm]. cobalt transport in/out via permease (no H+), periplasmatic, no gene assigned.
- ATP [cytosol] + Co2+ [periplasm] + Water [cytosol] → ADP [cytosol] + Co2+ [cytosol] + proton [cytosol] + hydrogenphosphate [cytosol]. Cobalt transport via ABC system, periplasmatic, no gene assigned.
- chromate [cytosol] + proton [periplasm] ⇌ chromate [periplasm] + proton [cytosol]. chromate transport out via proton antiport, periplasmatic, no gene assigned.
- chromate [extracellular space] ⇌ chromate [periplasm]. chromate diffusion extracellular to periplasm, no gene assigned.
- crotonobetaine [extracellular space] ⇌ crotonobetaine [periplasm]. crotonobetaine diffusion extracellular to periplasm, no gene assigned.
- ATP [cytosol] + crotonobetaine [periplasm] + Water [cytosol] → ADP [cytosol] + crotonobetaine [cytosol] + proton [cytosol] + hydrogenphosphate [cytosol]. Crotono-betaine ABC transport, periplasmatic, no gene assigned.
- Cu2+ [extracellular space] ⇌ Cu2+ [periplasm]. Cu2+ diffusion extracellular to periplasm, no gene assigned.
- ATP [cytosol] + Cu2+ [periplasm] + Water [cytosol] → ADP [cytosol] + Cu2+ [cytosol] + proton [cytosol] + hydrogenphosphate [cytosol]. Copper transport via ABC system, periplasmatic, no gene assigned.
- ATP [cytosol] + Cu2+ [cytosol] + Water [cytosol] → ADP [cytosol] + Cu2+ [periplasm] + proton [cytosol] + hydrogenphosphate [cytosol]. Copper export via ATPase, periplasmatic, no gene assigned.
- Ethanol [extracellular space] ⇌ Ethanol [periplasm]. ethanol diffusion extracellular to periplasm, no gene assigned.
- Ethanol [periplasm] + proton [periplasm] ⇌ Ethanol [cytosol] + proton [cytosol]. ethanol reversible transport via proton symport, periplasmatic, no gene assigned.
- Fe2+ [extracellular space] ⇌ Fe2+ [periplasm]. Fe2+ diffusion extracellular to periplasm, no gene assigned.
- Fe2+ [periplasm] → Fe2+ [cytosol]. Transport of Iron (Fe2+) , periplasmatic, no gene assigned.
- Fe3+ [extracellular space] ⇌ Fe3+ [periplasm]. Fe3+ diffusion extracellular to periplasm, no gene assigned.
- ATP [cytosol] + Fe3+ [periplasm] + Water [cytosol] → ADP [cytosol] + Fe3+ [cytosol] + proton [cytosol] + hydrogenphosphate [cytosol]. iron (III) transport via ABC system, periplasmatic (EC 3.6.3.30), no gene assigned.
- Ferrichrome [extracellular space] ⇌ Ferrichrome [periplasm]. Ferrichrome diffusion extracellular to periplasm, no gene assigned.
- ATP [cytosol] + Ferrichrome [periplasm] + Water [cytosol] → ADP [cytosol] + Ferrichrome [cytosol] + proton [cytosol] + hydrogenphosphate [cytosol]. Ferrichrome transport via ABC module, periplasmatic (EC 3.6.3.34), no gene assigned.
- Folate [extracellular space] ⇌ Folate [periplasm]. Folate diffusion extracellular to periplasm, no gene assigned.
- Folate [periplasm] + proton [periplasm] ⇌ Folate [cytosol] + proton [cytosol]. FOLt, periplasmatic, no gene assigned.
- Formate [extracellular space] ⇌ Formate [periplasm]. Formate diffusion extracellular to periplasm, no gene assigned.
- Formate [periplasm] ⇌ Formate [cytosol]. formate transport via diffusion, periplasmatic, no gene assigned.
- Formate [cytosol] + oxalate(2-) [periplasm] ⇌ Formate [periplasm] + oxalate(2-) [cytosol]. OxalateFormate antiporter, periplasmatic, no gene assigned.
- oxalate(2-) [cytosol] → oxalate(2-) [periplasm]. Oxalate secretion by diffusion, periplasmatic, no gene assigned.
- oxalate(2-) [extracellular space] ⇌ oxalate(2-) [periplasm]. oxalate(2-) diffusion extracellular to periplasm, no gene assigned.
- D-Fructose [extracellular space] ⇌ D-Fructose [periplasm]. D-Fructose diffusion extracellular to periplasm, no gene assigned.
- D-Fructose [periplasm] + Phosphoenolpyruvate [cytosol] → D-Fructose 1-phosphate [cytosol] + Pyruvate [cytosol]. D-fructose transport via PEP:Pyr PTS, periplasmatic, no gene assigned.
- Fumarate [extracellular space] ⇌ Fumarate [periplasm]. Fumarate diffusion extracellular to periplasm, no gene assigned.
- Fumarate [periplasm] + proton [periplasm] ⇌ Fumarate [cytosol] + proton [cytosol]. fumarate reversible transport via symport, periplasmatic, no gene assigned.
- galactitol [extracellular space] ⇌ galactitol [periplasm]. galactitol diffusion extracellular to periplasm, no gene assigned.
- galactitol [periplasm] + Phosphoenolpyruvate [cytosol] → Galactitol 1-phosphate [cytosol] + Pyruvate [cytosol]. Galactitol transport via PEP:Pyr PTS, periplasmatic, no gene assigned.
- D-Galacturonate [cytosol] + proton [cytosol] ⇌ D-Galacturonate [periplasm] + proton [periplasm]. galacturonate transport in via proton symport, periplasmatic, no gene assigned.
- D-Galacturonate [extracellular space] ⇌ D-Galacturonate [periplasm]. D-Galacturonate diffusion extracellular to periplasm, no gene assigned.
- D-Galactose [extracellular space] ⇌ D-Galactose [periplasm]. D-Galactose diffusion extracellular to periplasm, no gene assigned.
- ATP [cytosol] + D-Galactose [periplasm] + Water [cytosol] → ADP [cytosol] + D-Galactose [cytosol] + proton [cytosol] + hydrogenphosphate [cytosol]. D-galactose transport via ABC system, periplasmatic (EC 3.6.3.17), no gene assigned.
- D-Glucosamine [extracellular space] ⇌ D-Glucosamine [periplasm]. D-Glucosamine diffusion extracellular to periplasm, no gene assigned.
- D-Glucosamine [periplasm] + Phosphoenolpyruvate [cytosol] → D-Glucosamine 6-phosphate [cytosol] + Pyruvate [cytosol]. D-glucosamine transport via PEP:Pyr PTS, periplasmatic, no gene assigned.
- gamma-butyrobetaine [extracellular space] ⇌ gamma-butyrobetaine [periplasm]. gamma-butyrobetaine diffusion extracellular to periplasm, no gene assigned.
- ATP [cytosol] + gamma-butyrobetaine [periplasm] + Water [cytosol] → ADP [cytosol] + gamma-butyrobetaine [cytosol] + proton [cytosol] + hydrogenphosphate [cytosol]. gbbtn[c] ABC transport, periplasmatic, no gene assigned.
- D-glucuronate [extracellular space] ⇌ D-glucuronate [periplasm]. D-glucuronate diffusion extracellular to periplasm, no gene assigned.
- D-glucuronate [periplasm] + proton [periplasm] ⇌ D-glucuronate [cytosol] + proton [cytosol]. glucuronate transport in via proton symport, periplasmatic, no gene assigned.
- D-glucose [extracellular space] ⇌ D-glucose [periplasm]. D-glucose diffusion extracellular to periplasm, no gene assigned.
- D-glucose [periplasm] + Phosphoenolpyruvate [cytosol] → D-Glucose 6-phosphate [cytosol] + Pyruvate [cytosol]. D-glucose transport via PEP:Pyr PTS, periplasmatic, no gene assigned.
- L-glutamate [extracellular space] ⇌ L-glutamate [periplasm]. L-glutamate diffusion extracellular to periplasm, no gene assigned.
- L-glutamate [periplasm] + Sodium [periplasm] → L-glutamate [cytosol] + Sodium [cytosol]. Major Facilitator (Mfs) Tcdb:2.A.18.6.3, periplasmatic, no gene assigned.
- Glycyl-L-asparagine [extracellular space] ⇌ Glycyl-L-asparagine [periplasm]. Glycyl-L-asparagine diffusion extracellular to periplasm, no gene assigned.
- ATP [cytosol] + Glycyl-L-asparagine [periplasm] + Water [cytosol] → ADP [cytosol] + Glycyl-L-asparagine [cytosol] + proton [cytosol] + hydrogenphosphate [cytosol]. Glycyl-L-asparagine transport via ABC system, periplasmatic, no gene assigned.
- Glycyl-L-aspartate [extracellular space] ⇌ Glycyl-L-aspartate [periplasm]. Glycyl-L-aspartate diffusion extracellular to periplasm, no gene assigned.
- ATP [cytosol] + Glycyl-L-aspartate [periplasm] + Water [cytosol] → ADP [cytosol] + Glycyl-L-aspartate [cytosol] + proton [cytosol] + hydrogenphosphate [cytosol]. Glycyl-L-aspartate transport via ABC system, periplasmatic, no gene assigned.
- glycine betaine [extracellular space] ⇌ glycine betaine [periplasm]. glycine betaine diffusion extracellular to periplasm, no gene assigned.
- ATP [cytosol] + glycine betaine [periplasm] + Water [cytosol] → ADP [cytosol] + glycine betaine [cytosol] + proton [cytosol] + hydrogenphosphate [cytosol]. Glycine betaine transport via ABC system, periplasmatic, no gene assigned.
- Glycerol 3-phosphate [extracellular space] ⇌ Glycerol 3-phosphate [periplasm]. Glycerol 3-phosphate diffusion extracellular to periplasm, no gene assigned.
- ATP [cytosol] + Glycerol 3-phosphate [periplasm] + Water [cytosol] → ADP [cytosol] + Glycerol 3-phosphate [cytosol] + proton [cytosol] + hydrogenphosphate [cytosol]. sn-Glycerol 3-phosphate transport via ABC system, periplasmatic (EC 3.6.3.20), no gene assigned.
- Gly-Cys [extracellular space] ⇌ Gly-Cys [periplasm]. Gly-Cys diffusion extracellular to periplasm, no gene assigned.
- ATP [cytosol] + Gly-Cys [periplasm] + Water [cytosol] → ADP [cytosol] + Gly-Cys [cytosol] + proton [cytosol] + hydrogenphosphate [cytosol]. Gly-Cys ABC transporter, periplasmatic, no gene assigned.
- Glycyl-L-glutamine [extracellular space] ⇌ Glycyl-L-glutamine [periplasm]. Glycyl-L-glutamine diffusion extracellular to periplasm, no gene assigned.
- ATP [cytosol] + Glycyl-L-glutamine [periplasm] + Water [cytosol] → ADP [cytosol] + Glycyl-L-glutamine [cytosol] + proton [cytosol] + hydrogenphosphate [cytosol]. Glycyl-L-glutamine transport via ABC system, periplasmatic, no gene assigned.
- Glycyl-L-glutamate [extracellular space] ⇌ Glycyl-L-glutamate [periplasm]. Glycyl-L-glutamate diffusion extracellular to periplasm, no gene assigned.